O-glycan degradation in Helicobacter pylori CPY6081
Subsystem of AGORA2 Helicobacter pylori CPY6081, a genome-scale metabolic model of Helicobacter pylori CPY6081, version 2.01. It holds 4 reactions and 1 gene.
Reactions are grouped by the subsystem they have in other AGORA2 strains.

1. GD1b synthase (GD1BS)
   CMP-N-acetyl-beta-neuraminate(2-) + ganglioside GM1 <=> CMP + GD1b + proton  (cytoplasm)
   Genes: AYS39_RS02500

2. GD2 synthase (GD2S)
   N-Acetyl-D-galactosaminyl-1,4-beta-N-acetylneuraminyl-2,3-alpha-D- galactosyl-1,4-beta-D-glucosylceramide + CMP-N-acetyl-beta-neuraminate(2-) <=> CMP + GD2 + proton  (cytoplasm)
   Genes: AYS39_RS02500

3. GQ1 synthase (GQ1S)
   CMP-N-acetyl-beta-neuraminate(2-) + GT1a <=> CMP + GQ1 + proton  (cytoplasm)
   Genes: AYS39_RS02500

4. GT1b synthase (GT1BS)
   CMP-N-acetyl-beta-neuraminate(2-) + N-acetylneuraminosyl-D-galactosyl-N-acetyl-D-galactosaminyl-(N-acetylneuraminosyl)-D-galactosyl-D-glucosylceramide dianion <=> CMP + GT1b + proton  (cytoplasm)
   Genes: AYS39_RS02500